Cardiolipin Biosynthesis CL(i-12:0/13:0/a-17:0/i-19:0) (SMP0228120)

Organism: Homo sapiens
Category: Metabolite Pathway / Metabolic

Description
Cardiolipin (CL) is an important component of the inner mitochondrial membrane where it constitutes about 20% of the total lipid composition. It is essential for the optimal function of numerous enzymes that are involved in mitochondrial energy metabolism (Wikipedia). Cardiolipin biosynthesis occurs mainly in the mitochondria, but there also exists an alternative synthesis route for CDP-diacylglycerol that takes place in the endoplasmic reticulum. This second route may supplement this pathway. All membrane-localized enzymes are coloured dark green in the image. First, dihydroxyacetone phosphate (or glycerone phosphate) from glycolysis is used by the cytosolic enzyme glycerol-3-phosphate dehydrogenase [NAD(+)] to synthesize sn-glycerol 3-phosphate. Second, the mitochondrial outer membrane enzyme glycerol-3-phosphate acyltransferase esterifies an acyl-group to the sn-1 position of sn-glycerol 3-phosphate to form 1-acyl-sn-glycerol 3-phosphate (lysophosphatidic acid or LPA). Third, the enzyme 1-acyl-sn-glycerol-3-phosphate acyltransferase converts LPA into phosphatidic acid (PA or 1,2-diacyl-sn-glycerol 3-phosphate) by esterifying an acyl-group to the sn-2 position of the glycerol backbone. PA is then transferred to the inner mitochondrial membrane to continue cardiolipin synthesis. Fourth, magnesium-dependent phosphatidate cytidylyltransferase catalyzes the conversion of PA into CDP-diacylglycerol. Fifth, CDP-diacylglycerol--glycerol-3-phosphate 3-phosphatidyltransferase synthesizes phosphatidylglycerophosphate (PGP). Sixth, phosphatidylglycerophosphatase and protein-tyrosine phosphatase dephosphorylates PGP to form phosphatidylglycerol (PG). Last, cardiolipin synthase catalyzes the synthesis of cardiolipin by transferring a phosphatidyl group from a second CDP-diacylglycerol to PG. It requires a divalent metal cation cofactor.

Reactions among these elements
1. Dihydroxyacetone phosphate + NADH => Glycerol 3-phosphate + NAD; enzyme: Glycerol-3-phosphate dehydrogenase [NAD(+)], cytoplasmic (GPD1)
2. Isododecanoyl-CoA + Glycerol 3-phosphate => Coenzyme A + LysoPA(i-12:0/0:0); enzyme: Glycerol-3-phosphate acyltransferase (GPAM)

Proteins
Glycerol-3-phosphate dehydrogenase [NAD(+)], cytoplasmic (GPD1, P21695); 1-Acyl-sn-glycerol-3-phosphate acyltransferase epsilon (AGPAT5, Q9NUQ2); Phosphatidate cytidylyltransferase 2 (CDS2, O95674); CDP-diacylglycerol--glycerol-3-phosphate 3-phosphatidyltransferase, mitochondrial (PGS1, Q32NB8); Phosphatidylglycerophosphatase and protein-tyrosine phosphatase 1 (PTPMT1, Q8WUK0); Cardiolipin synthase (CRLS1, Q9UJA2); Glycerol-3-phosphate acyltransferase

Genes in the diagram
GPAM

Metabolites
CDP-DG(a-17:0/i-19:0); Coenzyme A; Cytidine monophosphate; Cytidine triphosphate; Dihydroxyacetone phosphate; Glycerol 3-phosphate; Hydrogen Ion; Isododecanoyl-CoA; LysoPA(i-12:0/0:0); NAD; NADH; PG(16:0/16:0); Phosphate; Pyrophosphate; Tridecanoyl-CoA; Water

References
PMID 16678169, PMID 21173190, PMID 22409430, PMID 18238778, PMID 24549054, PMID 7772607, PMID 14702039, PMID 17974005